Methylglyoxal Metabolism in Shigella dysenteriae Sd197
Subsystem of Shigella dysenteriae Sd197 (cnapy-org/metabolic-pathway-maps), a genome-scale metabolic model of Shigella dysenteriae Sd197. It holds 9 reactions and 8 genes.

1. Aminoacetone:oxygen oxidoreductase(deaminating)(flavin-containing) (AACTOOR), EC 1.4.3.21, 1.4.3.4, 1.4.3.6
   Aminoacetone + H2O + O2 → Hydrogen peroxide + Methylglyoxal + Ammonium  (cytosol)

2. Aldose reductase (methylglyoxal) (ALR2), EC 1.1.1, 1.1.1.-
   H+ + Methylglyoxal + NADPH → Acetol + NADP+  (cytosol)
   Genes: SDY_1486 or yqhE [SDY_3061] or yafB [SDY_0226] or SDY_3073

3. Glyoxalase III (GLYOX3), EC 4.2.1.130
   H2O + Methylglyoxal → H+ + D-Lactate  (cytosol)

4. D-Lactaldehyde:NAD+ 1-oxidoreductase (LALDO2x), EC 1.1.1.78, 1.1.1.79
   H+ + Methylglyoxal + NADH → D-Lactaldehyde + NAD+  (cytosol)
   Genes: gldA [SDY_3780]

5. Lacaldehyde reductase (R-propane-1,2-diol forming) (LCARR), EC 1.1.1.77
   H+ + D-Lactaldehyde + NADH ⇌ (R)-Propane-1,2-diol + NAD+  (cytosol)

6. L-Lactaldehyde:NADP+ 1-oxidoreductase (LALDO3), EC 1.1.1.283, 1.2.1.49
   H+ + Methylglyoxal + NADPH → L-Lactaldehyde + NADP+  (cytosol)

7. Lactoylglutathione lyase (LGTHL), EC 4.4.1.5
   Reduced glutathione + Methylglyoxal → (R)-S-Lactoylglutathione  (cytosol)
   Genes: gloA [SDY_1877]

8. Hydroxyacylglutathione hydrolase (GLYOX), EC 3.1.2.6
   H2O + (R)-S-Lactoylglutathione → Reduced glutathione + H+ + D-Lactate  (cytosol)
   Genes: gloB [SDY_0231]

9. Methylglyoxal synthase (MGSA), EC 4.2.3.3
   Dihydroxyacetone phosphate → Methylglyoxal + Phosphate  (cytosol)
   Genes: mgsA [SDY_0938]